Pathway: Biosynthesis of secondary metabolites - Bradyrhizobium arachidis (part 3 of 3)
KEGG pathway barh01110
Organism: Bradyrhizobium arachidis (Prokaryotes > Bacteria > Alphaproteobacteria > Bradyrhizobium)
Projected from a reference pathway through KEGG orthologs, so not all of it need apply to this organism.

[Further reactions]
  L-Ornithine <=> Putrescine. L-Ornithine <=> Putrescine + CO2 (R00670, EC 4.1.1.17). Catalysed by ornithine decarboxylase: WN72_17460, WN72_43585.
  S-Adenosylmethioninamine + Putrescine <=> Spermidine. S-Adenosylmethioninamine + Putrescine <=> 5'-Methylthioadenosine + Spermidine (R01920, EC 2.5.1.16). Catalysed by spermidine synthase: WN72_35095.
  sn-Glycerol 3-phosphate <=> Glycerone phosphate. sn-Glycerol 3-phosphate + NAD+ <=> Glycerone phosphate + NADH + H+ (R00842, EC 1.1.1.94). Catalysed by glycerol-3-phosphate dehydrogenase (NAD(P)+): WN72_01430.
  sn-Glycerol 3-phosphate <=> Glycerone phosphate. sn-Glycerol 3-phosphate + NADP+ <=> Glycerone phosphate + NADPH + H+ (R00844, EC 1.1.1.94). Catalysed by glycerol-3-phosphate dehydrogenase (NAD(P)+): WN72_01430.
  sn-Glycerol 3-phosphate <=> Glycerone phosphate. sn-Glycerol 3-phosphate + FAD <=> Glycerone phosphate + FADH2 (R00848, EC 1.1.5.3). Catalysed by glycerol-3-phosphate dehydrogenase: WN72_07335, WN72_12285.
  sn-Glycerol 3-phosphate <=> 1-Acyl-sn-glycerol 3-phosphate. Acyl phosphate + sn-Glycerol 3-phosphate <=> 1-Acyl-sn-glycerol 3-phosphate + Orthophosphate (R12241, EC 2.3.1.275). Catalysed by acyl phosphate:glycerol-3-phosphate acyltransferase: WN72_20410, WN72_28395.
  D-Ribulose 5-phosphate <=> D-Xylulose 5-phosphate (R01529, EC 5.1.3.1). Catalysed by ribulose-phosphate 3-epimerase: WN72_13405, WN72_31705.
  2-Polyprenyl-6-methoxy-1,4-benzoquinone <=> 2-Polyprenyl-3-methyl-6-methoxy-1,4-benzoquinone. 2-Polyprenyl-6-methoxy-1,4-benzoquinone + S-Adenosyl-L-methionine <=> 2-Polyprenyl-3-methyl-6-methoxy-1,4-benzoquinone + S-Adenosyl-L-homocysteine (R08774). Catalysed by demethylmenaquinone methyltransferase / 2-methoxy-6-polyprenyl-1,4-benzoquinol methylase: WN72_00375.
  D-Fructose 6-phosphate <=> D-Fructose 1,6-bisphosphate. ATP + D-Fructose 6-phosphate <=> ADP + D-Fructose 1,6-bisphosphate (R00756, EC 2.7.1.11). Catalysed by ATP-dependent phosphofructokinase / diphosphate-dependent phosphofructokinase: WN72_15660.
  D-Fructose 1,6-bisphosphate <=> Glycerone phosphate + D-Glyceraldehyde 3-phosphate (R01068, EC 4.1.2.13). Catalysed by fructose 1,6-bisphosphate aldolase/phosphatase: WN72_15665; fructose-bisphosphate aldolase, class I: WN72_06730; fructose-bisphosphate aldolase, class II: WN72_06735, WN72_13385.
  D-Glyceraldehyde 3-phosphate <=> Glycerone phosphate (R01015, EC 5.3.1.1). Catalysed by triosephosphate isomerase (TIM): WN72_27000.
  D-Glyceraldehyde 3-phosphate <=> 3-Phospho-D-glyceroyl phosphate. D-Glyceraldehyde 3-phosphate + Orthophosphate + NAD+ <=> 3-Phospho-D-glyceroyl phosphate + NADH + H+ (R01061, EC 1.2.1.12). Catalysed by glyceraldehyde 3-phosphate dehydrogenase (phosphorylating): gap (WN72_06745).
  D-Glyceraldehyde 3-phosphate + D-Fructose 6-phosphate <=> D-Erythrose 4-phosphate + D-Xylulose 5-phosphate. D-Fructose 6-phosphate + D-Glyceraldehyde 3-phosphate <=> D-Erythrose 4-phosphate + D-Xylulose 5-phosphate (R01067, EC 2.2.1.1). Catalysed by transketolase: tkt (WN72_06750), tkt (WN72_13380), tkt (WN72_35625), WN72_40210, WN72_40215.
  D-Glyceraldehyde 3-phosphate + Sedoheptulose 7-phosphate <=> D-Xylulose 5-phosphate + D-Ribose 5-phosphate. Sedoheptulose 7-phosphate + D-Glyceraldehyde 3-phosphate <=> D-Ribose 5-phosphate + D-Xylulose 5-phosphate (R01641, EC 2.2.1.1). Catalysed by transketolase: tkt, WN72_40210, WN72_40215.
  D-Ribose 5-phosphate <=> 5-Phospho-alpha-D-ribose 1-diphosphate. ATP + D-Ribose 5-phosphate <=> AMP + 5-Phospho-alpha-D-ribose 1-diphosphate (R01049, EC 2.7.6.1). Catalysed by ribose-phosphate pyrophosphokinase: WN72_42365.
  D-Ribose 5-phosphate <=> D-Ribulose 5-phosphate (R01056, EC 5.3.1.6). Catalysed by ribose 5-phosphate isomerase A: WN72_20145; ribose 5-phosphate isomerase B: rpiB (WN72_21920).
  D-Glyceraldehyde 3-phosphate + Sedoheptulose 7-phosphate <=> D-Erythrose 4-phosphate + D-Fructose 6-phosphate. Sedoheptulose 7-phosphate + D-Glyceraldehyde 3-phosphate <=> D-Erythrose 4-phosphate + D-Fructose 6-phosphate (R08575, EC 2.2.1.2). Catalysed by transaldolase: tal (WN72_35600); transaldolase / glucose-6-phosphate isomerase: WN72_38670.
  D-Fructose 6-phosphate <=> D-Fructose 1,6-bisphosphate. D-Fructose 1,6-bisphosphate + H2O <=> D-Fructose 6-phosphate + Orthophosphate (R00762, EC 3.1.3.11). Catalysed by fructose 1,6-bisphosphate aldolase/phosphatase: WN72_15665; fructose-1,6-bisphosphatase I: WN72_13370; fructose-1,6-bisphosphatase II / sedoheptulose-1,7-bisphosphatase: glpX (WN72_23975).
  D-Fructose 6-phosphate <=> D-Fructose 1,6-bisphosphate. Diphosphate + D-Fructose 6-phosphate <=> Orthophosphate + D-Fructose 1,6-bisphosphate (R00764, EC 2.7.1.90). Catalysed by ATP-dependent phosphofructokinase / diphosphate-dependent phosphofructokinase: WN72_15660.
  L-2-Aminoadipate <=> 2-Oxoadipate. L-2-Aminoadipate + 2-Oxoglutarate <=> 2-Oxoadipate + L-Glutamate (R01939, EC 2.6.1.39). Catalysed by 2-aminoadipate transaminase: WN72_13620.
  2-Oxoadipate <=> Glutaryl-CoA. 2-Oxoadipate + CoA + NAD+ <=> Glutaryl-CoA + CO2 + NADH + H+ (R01933, EC 1.2.1.-). Catalysed by dihydrolipoyl dehydrogenase: WN72_02045, lpdA; 2-oxoglutarate dehydrogenase E2 component (dihydrolipoamide succinyltransferase): WN72_02035.
  Glutaryl-CoA <=> Crotonoyl-CoA. Glutaryl-CoA + Electron-transferring flavoprotein <=> Crotonoyl-CoA + Reduced electron-transferring flavoprotein + CO2 (R02488, EC 1.3.8.6). Catalysed by glutaryl-CoA dehydrogenase: WN72_13640.
  Indole <=> L-Tryptophan. L-Serine + Indole <=> L-Tryptophan + H2O (R00674, EC 4.2.1.20). Catalysed by tryptophan synthase alpha chain: WN72_00450; tryptophan synthase beta chain: trpB.
  S-Adenosyl-L-methionine <=> S-Adenosylmethioninamine. S-Adenosyl-L-methionine + H+ <=> S-Adenosylmethioninamine + CO2 (R00178, EC 4.1.1.50). Catalysed by S-adenosylmethionine decarboxylase: speD (WN72_11340).
  L-Arginine <=> Urea + L-Ornithine. L-Arginine + H2O <=> L-Ornithine + Urea (R00551, EC 3.5.3.1). Catalysed by arginase: rocF (WN72_34160).
  Urea-1-carboxylate <=> CO2. Urea-1-carboxylate + H2O <=> 2 CO2 + 2 Ammonia (R00005, EC 3.5.1.54). Catalysed by allophanate hydrolase: atzF (WN72_46360).
  Agmatine <=> Putrescine. Agmatine + H2O <=> Putrescine + Urea (R01157, EC 3.5.3.11). Catalysed by agmatinase: WN72_36215.
  Propanoyl-CoA <=> (S)-Methylmalonyl-CoA. ATP + Propanoyl-CoA + HCO3- <=> ADP + Orthophosphate + (S)-Methylmalonyl-CoA (R01859, EC 6.4.1.3). Catalysed by propionyl-CoA carboxylase alpha subunit: WN72_29405, WN72_44345; propionyl-CoA carboxylase beta subunit: WN72_29830, WN72_44350.
  Prephenate <=> 3-(4-Hydroxyphenyl)pyruvate. Prephenate + NAD+ <=> 3-(4-Hydroxyphenyl)pyruvate + CO2 + NADH + H+ (R01728, EC 1.3.1.12). Catalysed by cyclohexadieny/prephenate dehydrogenase: WN72_43965.
  Isocitrate <=> Oxalosuccinate. Isocitrate + NADP+ <=> Oxalosuccinate + NADPH + H+ (R01899, EC 1.1.1.42). Catalysed by isocitrate dehydrogenase: WN72_32025.
  Oxalosuccinate <=> 2-Oxoglutarate. Oxalosuccinate <=> 2-Oxoglutarate + CO2 (R00268, EC 1.1.1.42). Catalysed by isocitrate dehydrogenase: WN72_32025.
  (S)-Malate <=> Oxaloacetate. (S)-Malate + Quinone <=> Oxaloacetate + Hydroquinone (R00361, EC 1.1.5.4). Catalysed by malate dehydrogenase (quinone): mqo (WN72_18675).
  (S)-Malate <=> Fumarate. (S)-Malate <=> Fumarate + H2O (R01082, EC 4.2.1.2). Catalysed by fumarate hydratase, class I: WN72_32225; fumarate hydratase, class II: fumC (WN72_18665), fumC (WN72_37260).
  D-Glucose 1-phosphate <=> alpha-D-Glucose 6-phosphate (R00959, EC 5.4.2.2). Catalysed by phosphoglucomutase: WN72_12035; phosphomannomutase / phosphoglucomutase: WN72_03720.
  alpha-D-Glucose 6-phosphate <=> beta-D-Glucose 6-phosphate (R02739, EC 5.3.1.9). Catalysed by glucose-6-phosphate isomerase: WN72_35610; transaldolase / glucose-6-phosphate isomerase: WN72_38670.
  beta-D-Glucose 6-phosphate <=> D-Glucono-1,5-lactone 6-phosphate. beta-D-Glucose 6-phosphate + NADP+ <=> D-Glucono-1,5-lactone 6-phosphate + NADPH + H+ (R02736, EC 1.1.1.363, 1.1.1.49). Catalysed by glucose-6-phosphate 1-dehydrogenase: zwf (WN72_35620), WN72_38680.
  D-Glucono-1,5-lactone 6-phosphate <=> 6-Phospho-D-gluconate. D-Glucono-1,5-lactone 6-phosphate + H2O <=> 6-Phospho-D-gluconate (R02035, EC 3.1.1.31). Catalysed by 6-phosphogluconolactonase: pgl (WN72_38685); 6-phosphogluconolactonase: WN72_02490.
  6-Phospho-D-gluconate <=> D-Ribulose 5-phosphate. 6-Phospho-D-gluconate + NADP+ <=> D-Ribulose 5-phosphate + CO2 + NADPH + H+ (R01528, EC 1.1.1.44). Catalysed by 6-phosphogluconate dehydrogenase: gnd (WN72_35615), gnd (WN72_38675).
  6-Phospho-D-gluconate <=> D-Ribulose 5-phosphate. 6-Phospho-D-gluconate + NAD+ <=> D-Ribulose 5-phosphate + CO2 + NADH + H+ (R10221, EC 1.1.1.343). Catalysed by 6-phosphogluconate dehydrogenase: gnd.
  beta-D-Glucose 6-phosphate <=> D-Glucono-1,5-lactone 6-phosphate. beta-D-Glucose 6-phosphate + NAD+ <=> D-Glucono-1,5-lactone 6-phosphate + NADH + H+ (R10907, EC 1.1.1.363). Catalysed by glucose-6-phosphate 1-dehydrogenase: zwf, WN72_38680.
  alpha-D-Glucose 6-phosphate <=> beta-D-Fructose 6-phosphate (R02740, EC 5.3.1.9). Catalysed by glucose-6-phosphate isomerase: WN72_35610; transaldolase / glucose-6-phosphate isomerase: WN72_38670.
  alpha-D-Glucose 6-phosphate <=> D-Fructose 6-phosphate (R13199, EC 5.3.1.9). Catalysed by glucose-6-phosphate isomerase: WN72_35610; transaldolase / glucose-6-phosphate isomerase: WN72_38670.
  D-Glucose 1-phosphate <=> D-Glucose 6-phosphate (R08639, EC 5.4.2.2). Catalysed by phosphoglucomutase: WN72_12035; phosphomannomutase / phosphoglucomutase: WN72_03720.
  D-Glucose 6-phosphate <=> D-Glucose. ATP + D-Glucose <=> ADP + D-Glucose 6-phosphate (R00299, EC 2.7.1.2). Catalysed by glucokinase: glk (WN72_25925).
  D-Glucono-1,5-lactone <=> D-Gluconic acid. D-Glucono-1,5-lactone + H2O <=> D-Gluconic acid (R01519, EC 3.1.1.17). Catalysed by gluconolactonase: WN72_02445, WN72_15445, WN72_15490, WN72_16185, WN72_19110, WN72_30505, WN72_36835, WN72_38340, WN72_39985.
  D-Gluconic acid <=> 6-Phospho-D-gluconate. ATP + D-Gluconic acid <=> ADP + 6-Phospho-D-gluconate (R01737, EC 2.7.1.12). Catalysed by gluconokinase: WN72_38690.
  D-Glucose <=> D-Glucono-1,5-lactone. D-Glucose + Ubiquinone <=> D-Glucono-1,5-lactone + Ubiquinol (R06620, EC 1.1.5.2). Catalysed by quinoprotein glucose dehydrogenase: WN72_32120.
  D-Glucose 6-phosphate <=> D-Fructose 6-phosphate (R00771, EC 5.3.1.9). Catalysed by glucose-6-phosphate isomerase: WN72_35610; transaldolase / glucose-6-phosphate isomerase: WN72_38670.
  1D-myo-Inositol 3-phosphate <=> myo-Inositol. 1D-myo-Inositol 3-phosphate + H2O <=> myo-Inositol + Orthophosphate (R01187, EC 3.1.3.25). Catalysed by myo-inositol-1(or 4)-monophosphatase: WN72_06715, WN72_42725.
  Starch <=> D-Glucose 1-phosphate. Starch + Orthophosphate <=> Amylose + D-Glucose 1-phosphate (R02111, EC 2.4.1.1). Catalysed by glycogen phosphorylase: WN72_45555; 4-alpha-glucanotransferase: malQ (WN72_38705).
  Starch <=> Maltose + Dextrin. Starch <=> Dextrin + Maltose (R02112, EC 3.2.1.1). Catalysed by maltose alpha-D-glucosyltransferase / alpha-amylase: treS (WN72_38715), WN72_47095.
  Maltodextrin <=> Maltose. Maltodextrin + H2O <=> Maltose (R11262, EC 3.2.1.1). Catalysed by maltose alpha-D-glucosyltransferase / alpha-amylase: treS, WN72_47095.
  L-Homoserine <=> O-Succinyl-L-homoserine. Succinyl-CoA + L-Homoserine <=> CoA + O-Succinyl-L-homoserine (R01777, EC 2.3.1.46). Catalysed by homoserine O-acetyltransferase/O-succinyltransferase: WN72_05865, WN72_38215, WN72_43950; homoserine O-succinyltransferase/O-acetyltransferase: WN72_02780.
  Succinate <=> Succinyl-CoA. ATP + Succinate + CoA <=> ADP + Orthophosphate + Succinyl-CoA (R00405, EC 6.2.1.5). Catalysed by succinyl-CoA synthetase alpha subunit: WN72_02025, WN72_40075; succinyl-CoA synthetase beta subunit: WN72_02015, WN72_40080.
  Succinate <=> Fumarate. Quinone + Succinate <=> Hydroquinone + Fumarate (R02164, EC 1.3.5.1). Catalysed by succinate dehydrogenase flavoprotein subunit: WN72_01715; succinate dehydrogenase iron-sulfur subunit: WN72_01710; succinate dehydrogenase cytochrome b subunit: sdhC (WN72_01725); succinate dehydrogenase membrane anchor subunit: sdhD (WN72_01720).
  L-Threonine <=> Glycine. L-Threonine <=> Glycine + Acetaldehyde (R00751, EC 4.1.2.48). Catalysed by threonine aldolase: WN72_31835.
  L-Threonine <=> 2-Oxobutanoate. L-Threonine <=> 2-Oxobutanoate + Ammonia (R00996, EC 4.3.1.19). Catalysed by threonine dehydratase: WN72_06135, WN72_26625, WN72_32730, WN72_37170.
  beta-Citronellol <=> (R)-(+)-Citronellal. beta-Citronellol + NAD+ <=> (R)-(+)-Citronellal + NADH + H+ (R10125, EC 1.1.1.-). Catalysed by citronellol/citronellal dehydrogenase: WN72_35310.
  Penicillin <=> 6-Aminopenicillanate. Penicillin + H2O <=> Carboxylate + 6-Aminopenicillanate (R02170, EC 3.5.1.11). Catalysed by penicillin G amidase: WN72_06120.
  Penicillin <=> Penicilloic acid. Penicillin + H2O <=> Penicilloic acid (R06363, EC 3.5.2.6). Catalysed by beta-lactamase class A: WN72_46885.
  Fe-coproporphyrin III <=> Coproporphyrin III. Fe-coproporphyrin III + 2 H+ <=> Coproporphyrin III + Fe2+ (R11329, EC 4.99.1.9). Catalysed by protoporphyrin/coproporphyrin ferrochelatase: WN72_43550.
  Aminofructose 6-phosphate <=> Iminoerythrose 4-phosphate. Aminofructose 6-phosphate + D-Ribose 5-phosphate <=> Iminoerythrose 4-phosphate + Sedoheptulose 7-phosphate (R06590, EC 2.2.1.1). Catalysed by transketolase: tkt, WN72_40210, WN72_40215.
  AMP <=> ADP. ATP + AMP <=> 2 ADP (R00127, EC 2.7.4.3). Catalysed by adenylate kinase: WN72_29940.
  IMP <=> 1-(5'-Phosphoribosyl)-5-formamido-4-imidazolecarboxamide. IMP + H2O <=> 1-(5'-Phosphoribosyl)-5-formamido-4-imidazolecarboxamide (R01127, EC 3.5.4.10). Catalysed by phosphoribosylaminoimidazolecarboxamide formyltransferase / IMP cyclohydrolase: purH (WN72_01370).
  IMP <=> Xanthosine 5'-phosphate. IMP + NAD+ + H2O <=> Xanthosine 5'-phosphate + NADH + H+ (R01130, EC 1.1.1.205). Catalysed by IMP dehydrogenase: WN72_21400.
  Xanthosine 5'-phosphate <=> Xanthine. Xanthosine 5'-phosphate + Diphosphate <=> Xanthine + 5-Phospho-alpha-D-ribose 1-diphosphate (R02142, EC 2.4.2.22). Catalysed by xanthine phosphoribosyltransferase: WN72_31225.
  Xanthosine 5'-phosphate <=> Xanthosine. Xanthosine 5'-phosphate + H2O <=> Xanthosine + Orthophosphate (R02719, EC 3.1.3.5). Catalysed by 5'-nucleotidase: WN72_13855; 5'/3'-nucleotidase: WN72_26700.
  L-Asparagine <=> L-Aspartate. L-Asparagine + H2O <=> L-Aspartate + Ammonia (R00485, EC 3.5.1.1). Catalysed by L-asparaginase: WN72_22805.
  Sulfate <=> Adenylyl sulfate. ATP + Sulfate <=> Diphosphate + Adenylyl sulfate (R00529, EC 2.7.7.4). Catalysed by bifunctional enzyme CysN/CysC: cysC (WN72_06475), WN72_10935; sulfate adenylyltransferase subunit 2: WN72_06480, WN72_10930.
  L-Asparagine <=> L-Aspartate. ATP + L-Aspartate + L-Glutamine + H2O <=> AMP + Diphosphate + L-Asparagine + L-Glutamate (R00578, EC 6.3.5.4). Catalysed by asparagine synthase (glutamine-hydrolysing): asnB (WN72_10275), asnB (WN72_19030), asnB (WN72_33210), asnB (WN72_33250), asnB (WN72_33295).
  N-Acetylornithine <=> L-Ornithine. N-Acetylornithine + H2O <=> Acetate + L-Ornithine (R00669, EC 3.5.1.16). Catalysed by acetylornithine deacetylase: WN72_22505, argE (WN72_30175).
  Ethanol <=> Acetaldehyde. Ethanol + NAD+ <=> Acetaldehyde + NADH + H+ (R00754, EC 1.1.1.1). Catalysed by S-(hydroxymethyl)glutathione dehydrogenase / alcohol dehydrogenase: WN72_34690, WN72_44890; alcohol dehydrogenase, propanol-preferring: WN72_15255, WN72_22135, WN72_31570.
  5-Phosphoribosylamine <=> 5-Phospho-alpha-D-ribose 1-diphosphate. 5-Phosphoribosylamine + Diphosphate + L-Glutamate <=> L-Glutamine + 5-Phospho-alpha-D-ribose 1-diphosphate + H2O (R01072, EC 2.4.2.14). Catalysed by amidophosphoribosyltransferase: WN72_09295, WN72_21885.
  L-Leucine <=> 4-Methyl-2-oxopentanoate. L-Leucine + 2-Oxoglutarate <=> 4-Methyl-2-oxopentanoate + L-Glutamate (R01090, EC 2.6.1.42). Catalysed by branched-chain amino acid aminotransferase: WN72_02830, WN72_10360, WN72_42445.
  Butanoyl-CoA <=> Crotonoyl-CoA. Butanoyl-CoA + FAD <=> FADH2 + Crotonoyl-CoA (R01175, EC 1.3.8.1, 1.3.8.7). Catalysed by butyryl-CoA dehydrogenase: WN72_19540; acyl-CoA dehydrogenase: WN72_10065, WN72_16110, WN72_16145, WN72_16340, WN72_19035, WN72_19565, WN72_20745, WN72_30190, WN72_35180, WN72_35285, WN72_35290, WN72_38930, WN72_41395, WN72_41540, WN72_45980, WN72_46125, WN72_46695, WN72_46785.
  Phenyllactate <=> Phenylpyruvate. Phenyllactate + NAD+ <=> Phenylpyruvate + NADH + H+ (R01370, EC 1.1.1.237). Catalysed by hydroxycarboxylate dehydrogenase B: WN72_16000.
  Phenyllactate <=> Phenylpyruvate. Phenyllactate + NADP+ <=> Phenylpyruvate + NADPH + H+ (R01371, EC 1.1.1.237). Catalysed by hydroxycarboxylate dehydrogenase B: WN72_16000.
  alpha-D-Glucose <=> beta-D-Glucose (R01602, EC 5.1.3.3). Catalysed by aldose 1-epimerase: WN72_17545.
  beta-D-Glucose <=> beta-D-Glucose 6-phosphate. ATP + beta-D-Glucose <=> ADP + beta-D-Glucose 6-phosphate (R01600, EC 2.7.1.2). Catalysed by glucokinase: glk.
  beta-D-Glucose <=> beta-D-Glucose 6-phosphate. Polyphosphate + beta-D-Glucose <=> Polyphosphate + beta-D-Glucose 6-phosphate (R02187, EC 2.7.1.63). Catalysed by polyphosphate glucokinase: WN72_35605.
  Apo-[acyl-carrier protein] <=> Acyl-carrier protein. CoA + Apo-[acyl-carrier protein] <=> Adenosine 3',5'-bisphosphate + Acyl-carrier protein (R01625, EC 2.7.8.7). Catalysed by holo-[acyl-carrier protein] synthase: WN72_28200.
  alpha-D-Glucose <=> alpha-D-Glucose 6-phosphate. ATP + alpha-D-Glucose <=> ADP + alpha-D-Glucose 6-phosphate (R01786, EC 2.7.1.2). Catalysed by glucokinase: glk.
  (S)-3-Hydroxybutanoyl-CoA <=> Acetoacetyl-CoA. (S)-3-Hydroxybutanoyl-CoA + NAD+ <=> Acetoacetyl-CoA + NADH + H+ (R01975, EC 1.1.1.35). Catalysed by 3-hydroxyacyl-CoA dehydrogenase / enoyl-CoA hydratase / 3-hydroxybutyryl-CoA epimerase: WN72_12240, WN72_35260, WN72_45485.
  alpha-D-Glucose <=> alpha-D-Glucose 6-phosphate. Polyphosphate + alpha-D-Glucose <=> Polyphosphate + alpha-D-Glucose 6-phosphate (R02189, EC 2.7.1.63). Catalysed by polyphosphate glucokinase: WN72_35605.
  N-Acetylornithine <=> N-Acetyl-L-glutamate 5-semialdehyde. N-Acetylornithine + 2-Oxoglutarate <=> N-Acetyl-L-glutamate 5-semialdehyde + L-Glutamate (R02283, EC 2.6.1.11). Catalysed by acetylornithine/N-succinyldiaminopimelate aminotransferase: WN72_03390, WN72_26085.
  Prunasin <=> Mandelonitrile. Prunasin + H2O <=> Mandelonitrile + D-Glucose (R02558, EC 3.2.1.21). Catalysed by beta-glucosidase: WN72_34430, WN72_44135.
  Long-chain alcohol <=> Wax ester. Long-chain acyl-CoA + Long-chain alcohol <=> CoA + Wax ester (R13459, EC 2.3.1.75). Catalysed by wax synthase / diacylglycerol O-acyltransferase: WN72_15795.
  Prunasin <=> Amygdalin. Prunasin + D-Glucose <=> Amygdalin + H2O (R02985, EC 3.2.1.21). Catalysed by beta-glucosidase: WN72_34430, WN72_44135.
  (S)-3-Hydroxybutanoyl-CoA <=> Crotonoyl-CoA. (S)-3-Hydroxybutanoyl-CoA <=> Crotonoyl-CoA + H2O (R03026, EC 4.2.1.150, 4.2.1.17). Catalysed by enoyl-CoA hydratase: WN72_16630; short-chain-enoyl-CoA hydratase: WN72_21275, WN72_25300, WN72_31105; 3-hydroxyacyl-CoA dehydrogenase / enoyl-CoA hydratase / 3-hydroxybutyryl-CoA epimerase: WN72_12240, WN72_35260, WN72_45485.
  (S)-2-Methylbutanoyl-CoA <=> 2-Methylbut-2-enoyl-CoA. (S)-2-Methylbutanoyl-CoA + Acceptor <=> 2-Methylbut-2-enoyl-CoA + Reduced acceptor (R03172, EC 1.3.8.1, 1.3.8.7). Catalysed by butyryl-CoA dehydrogenase: WN72_19540; acyl-CoA dehydrogenase: WN72_10065, WN72_16110, WN72_16145, WN72_16340, WN72_19035, WN72_19565, WN72_20745, WN72_30190, WN72_35180, WN72_35285, WN72_35290, WN72_38930, WN72_41395, WN72_41540, WN72_45980, WN72_46125, WN72_46695, WN72_46785.
  Links (S)-2-Methylbutanoyl-CoA and CoA. (S)-2-Methylbutanoyl-CoA + Enzyme N6-(dihydrolipoyl)lysine <=> CoA + [Dihydrolipoyllysine-residue (2-methylpropanoyl)transferase] S-(2-methylbutanoyl)dihydrolipoyllysine (R03174, EC 2.3.1.168). Catalysed by 2-oxoisovalerate dehydrogenase E2 component (dihydrolipoyl transacylase): WN72_40115.
  (R)-3-(4-Hydroxyphenyl)lactate <=> 3-(4-Hydroxyphenyl)pyruvate. (R)-3-(4-Hydroxyphenyl)lactate + NAD+ <=> 3-(4-Hydroxyphenyl)pyruvate + NADH + H+ (R03337, EC 1.1.1.237). Catalysed by hydroxycarboxylate dehydrogenase B: WN72_16000.
  (R)-3-(4-Hydroxyphenyl)lactate <=> 3-(4-Hydroxyphenyl)pyruvate. (R)-3-(4-Hydroxyphenyl)lactate + NADP+ <=> 3-(4-Hydroxyphenyl)pyruvate + NADPH + H+ (R03339, EC 1.1.1.237). Catalysed by hydroxycarboxylate dehydrogenase B: WN72_16000.
  5-Phosphoribosylamine <=> 5'-Phosphoribosylglycinamide. ATP + 5-Phosphoribosylamine + Glycine <=> ADP + Orthophosphate + 5'-Phosphoribosylglycinamide (R04144, EC 6.3.4.13). Catalysed by phosphoribosylamine---glycine ligase: WN72_42650.
  5'-Phosphoribosylglycinamide <=> 5'-Phosphoribosyl-N-formylglycinamide. 10-Formyltetrahydrofolate + 5'-Phosphoribosylglycinamide <=> Tetrahydrofolate + 5'-Phosphoribosyl-N-formylglycinamide (R04325, EC 2.1.2.2). Catalysed by phosphoribosylglycinamide formyltransferase 1: WN72_22300.
  5'-Phosphoribosyl-N-formylglycinamide <=> 2-(Formamido)-N1-(5'-phosphoribosyl)acetamidine. ATP + 5'-Phosphoribosyl-N-formylglycinamide + L-Glutamine + H2O <=> ADP + Orthophosphate + 2-(Formamido)-N1-(5'-phosphoribosyl)acetamidine + L-Glutamate (R04463, EC 6.3.5.3). Catalysed by phosphoribosylformylglycinamidine synthase subunit PurS: WN72_31965; phosphoribosylformylglycinamidine synthase subunit PurQ / glutaminase: WN72_31955; phosphoribosylformylglycinamidine synthase subunit PurL: WN72_31900.
  2-(Formamido)-N1-(5'-phosphoribosyl)acetamidine <=> Aminoimidazole ribotide. ATP + 2-(Formamido)-N1-(5'-phosphoribosyl)acetamidine <=> ADP + Orthophosphate + Aminoimidazole ribotide (R04208, EC 6.3.3.1). Catalysed by phosphoribosylformylglycinamidine cyclo-ligase: WN72_22295.
  Aminoimidazole ribotide <=> 5-Carboxyamino-1-(5-phospho-D-ribosyl)imidazole. ATP + Aminoimidazole ribotide + HCO3- <=> ADP + Orthophosphate + 5-Carboxyamino-1-(5-phospho-D-ribosyl)imidazole (R07404, EC 6.3.4.18). Catalysed by 5-(carboxyamino)imidazole ribonucleotide synthase: WN72_07290.
  5-Carboxyamino-1-(5-phospho-D-ribosyl)imidazole <=> 1-(5-Phospho-D-ribosyl)-5-amino-4-imidazolecarboxylate (R07405, EC 5.4.99.18). Catalysed by 5-(carboxyamino)imidazole ribonucleotide mutase: purE (WN72_07295).
  1-(5-Phospho-D-ribosyl)-5-amino-4-imidazolecarboxylate <=> 1-(5'-Phosphoribosyl)-5-amino-4-(N-succinocarboxamide)-imidazole. ATP + 1-(5-Phospho-D-ribosyl)-5-amino-4-imidazolecarboxylate + L-Aspartate <=> ADP + Orthophosphate + 1-(5'-Phosphoribosyl)-5-amino-4-(N-succinocarboxamide)-imidazole (R04591, EC 6.3.2.6). Catalysed by phosphoribosylaminoimidazole-succinocarboxamide synthase: WN72_00090, WN72_31970.
  1-(5'-Phosphoribosyl)-5-amino-4-(N-succinocarboxamide)-imidazole <=> 1-(5'-Phosphoribosyl)-5-amino-4-imidazolecarboxamide. 1-(5'-Phosphoribosyl)-5-amino-4-(N-succinocarboxamide)-imidazole <=> Fumarate + 1-(5'-Phosphoribosyl)-5-amino-4-imidazolecarboxamide (R04559, EC 4.3.2.2). Catalysed by adenylosuccinate lyase: WN72_31990.
  1-(5'-Phosphoribosyl)-5-amino-4-imidazolecarboxamide <=> 1-(5'-Phosphoribosyl)-5-formamido-4-imidazolecarboxamide. 10-Formyltetrahydrofolate + 1-(5'-Phosphoribosyl)-5-amino-4-imidazolecarboxamide <=> Tetrahydrofolate + 1-(5'-Phosphoribosyl)-5-formamido-4-imidazolecarboxamide (R04560, EC 2.1.2.3). Catalysed by phosphoribosylaminoimidazolecarboxamide formyltransferase / IMP cyclohydrolase: purH.
  (2S,3S)-3-Hydroxy-2-methylbutanoyl-CoA <=> 2-Methylacetoacetyl-CoA. (2S,3S)-3-Hydroxy-2-methylbutanoyl-CoA + NAD+ <=> 2-Methylacetoacetyl-CoA + NADH + H+ (R04203, EC 1.1.1.35). Catalysed by 3-hydroxyacyl-CoA dehydrogenase / enoyl-CoA hydratase / 3-hydroxybutyryl-CoA epimerase: WN72_12240, WN72_35260, WN72_45485.
  (2S,3S)-3-Hydroxy-2-methylbutanoyl-CoA <=> 2-Methylbut-2-enoyl-CoA. (2S,3S)-3-Hydroxy-2-methylbutanoyl-CoA <=> 2-Methylbut-2-enoyl-CoA + H2O (R04204, EC 4.2.1.17). Catalysed by enoyl-CoA hydratase: WN72_16630; 3-hydroxyacyl-CoA dehydrogenase / enoyl-CoA hydratase / 3-hydroxybutyryl-CoA epimerase: WN72_12240, WN72_35260, WN72_45485.
  2-Octaprenyl-6-methoxy-1,4-benzoquinone <=> 2-Octaprenyl-3-methyl-6-methoxy-1,4-benzoquinone. 2-Octaprenyl-6-methoxy-1,4-benzoquinone + S-Adenosyl-L-methionine <=> 2-Octaprenyl-3-methyl-6-methoxy-1,4-benzoquinone + S-Adenosyl-L-homocysteine (R04990). Catalysed by demethylmenaquinone methyltransferase / 2-methoxy-6-polyprenyl-1,4-benzoquinol methylase: WN72_00375.
  Ethanol <=> Acetaldehyde. Ethanol + 2 Ferricytochrome c <=> 2 Ferrocytochrome c + Acetaldehyde + 2 H+ (R05198, EC 1.1.2.8). Catalysed by alcohol dehydrogenase (cytochrome c): WN72_34645, WN72_34715.
  2-Octaprenyl-3-methyl-5-hydroxy-6-methoxy-1,4-benzoquinone <=> Ubiquinone-8. 2-Octaprenyl-3-methyl-5-hydroxy-6-methoxy-1,4-benzoquinone + S-Adenosyl-L-methionine <=> Ubiquinone-8 + S-Adenosyl-L-homocysteine (R05614, EC 2.1.1.64). Catalysed by 2-polyprenyl-6-hydroxyphenyl methylase / 3-demethylubiquinone-9 3-methyltransferase: WN72_02945.
  Diplopterol <=> Squalene. Squalene + H2O <=> Diplopterol (R07323, EC 4.2.1.129). Catalysed by squalene-hopene/tetraprenyl-beta-curcumene cyclase: shc (WN72_16450).
  UDP-glucose <=> D-Glucose 1-phosphate. UTP + D-Glucose 1-phosphate <=> Diphosphate + UDP-glucose (R00289, EC 2.7.7.9). Catalysed by UTP--glucose-1-phosphate uridylyltransferase: galU (WN72_06595).
  D-Fructose <=> D-Fructose 6-phosphate. ATP + D-Fructose <=> ADP + D-Fructose 6-phosphate (R00760, EC 2.7.1.4). Catalysed by fructokinase: WN72_17655.
  Sucrose <=> D-Fructose. Sucrose + H2O <=> D-Fructose + D-Glucose (R00801, EC 3.2.1.20). Catalysed by alpha-glucosidase: WN72_05005, WN72_35865, WN72_47100.
  UDP-glucose <=> alpha,alpha'-Trehalose 6-phosphate. UDP-glucose + alpha-D-Glucose 6-phosphate <=> UDP + alpha,alpha'-Trehalose 6-phosphate (R02737, EC 2.4.1.15). Catalysed by trehalose 6-phosphate synthase: WN72_02685, WN72_07985, WN72_10405.
  alpha,alpha'-Trehalose 6-phosphate <=> alpha,alpha-Trehalose. alpha,alpha'-Trehalose 6-phosphate + H2O <=> alpha,alpha-Trehalose + Orthophosphate (R02778, EC 3.1.3.12). Catalysed by trehalose 6-phosphate phosphatase: otsB (WN72_02680).
  (S)-3-Methyl-2-oxopentanoic acid + Enzyme N6-(lipoyl)lysine <=> [Dihydrolipoyllysine-residue (2-methylpropanoyl)transferase] S-(2-methylbutanoyl)dihydrolipoyllysine + CO2 (R04225, EC 1.2.4.4). Catalysed by 2-oxoisovalerate dehydrogenase E1 component subunit alpha: WN72_40105; 2-oxoisovalerate dehydrogenase E1 component subunit beta: WN72_40110.
  Prephytoene diphosphate <=> all-trans-Phytoene + Diphosphate (R07270, EC 2.5.1.32). Catalysed by 15-cis-phytoene synthase: WN72_26630.
  Enzyme N6-(dihydrolipoyl)lysine + NAD+ <=> Enzyme N6-(lipoyl)lysine + NADH + H+ (R07618, EC 1.8.1.4). Catalysed by dihydrolipoyl dehydrogenase: WN72_02045, lpdA.

[Other genes on the map]
  WN72_43600: homospermidine synthase [K00808; EC 2.5.1.44]
  WN72_12920: pyruvate, phosphate dikinase [K01006; EC 2.7.9.1]
  WN72_27975: phosphate acyltransferase PlsX [K03621; EC 2.3.1.274]

[Modules complete in this genome]
  Valine/isoleucine biosynthesis, pyruvate => valine / 2-oxobutanoate => isoleucine (M00019)
  Cysteine biosynthesis, serine => cysteine (M00021)
  Shikimate pathway, phosphoenolpyruvate + erythrose-4P => chorismate (M00022)
  Tryptophan biosynthesis, chorismate => tryptophan (M00023)
  Histidine biosynthesis, PRPP => histidine (M00026)
  Glyoxylate cycle (M00012)
  Pantothenate biosynthesis, valine/L-aspartate => pantothenate (M00119)
  Threonine biosynthesis, aspartate => homoserine => threonine (M00018)
  Trehalose biosynthesis, D-glucose-1P => trehalose (M00565)
  Leucine biosynthesis, 2-oxoisovalerate => 2-oxoisocaproate (M00432)
